Chloroalkane and chloroalkene degradation - Arthrobacter sp. U41
KEGG pathway aru00625
Organism: Arthrobacter sp. U41 (Prokaryotes > Bacteria > Actinomycetota > Arthrobacter)
Projected from a reference pathway through KEGG orthologs, so not all of it need apply to this organism.
Class: Metabolism > Xenobiotics biodegradation and metabolism

Reactions
- Formaldehyde => Formate. Formaldehyde + NAD+ + H2O <=> Formate + NADH + H+ (R00604, EC 1.2.1.46). Catalysed by glutathione-independent formaldehyde dehydrogenase: ASPU41_08470.
- Chloroacetaldehyde => Chloroacetic acid. Chloroacetaldehyde + NAD+ + H2O <=> Chloroacetic acid + NADH + H+ (R05286, EC 1.2.1.3). Catalysed by aldehyde dehydrogenase (NAD+): ASPU41_06410, ASPU41_17545.
- Chloroacetic acid => Glycolate. Chloroacetic acid + H2O <=> Glycolate + Hydrochloric acid (R05287, EC 3.8.1.2). Catalysed by 2-haloacid dehalogenase: ASPU41_07855, ASPU41_10400, ASPU41_17885.
- trans-3-Chloro-2-propene-1-ol => trans-3-Chloroallyl aldehyde. trans-3-Chloro-2-propene-1-ol + NAD+ <=> trans-3-Chloroallyl aldehyde + NADH + H+ (R05233, EC 1.1.1.1). Catalysed by alcohol dehydrogenase, propanol-preferring: ASPU41_01465, ASPU41_07490.
- trans-3-Chloroallyl aldehyde => trans-3-Chloroacrylic acid. trans-3-Chloroallyl aldehyde + H2O <=> trans-3-Chloroacrylic acid + 2 H+ (R05237, EC 1.2.1.3). Catalysed by aldehyde dehydrogenase (NAD+): ASPU41_06410, ASPU41_17545.
- cis-3-Chloro-2-propene-1-ol => cis-3-Chloroallyl aldehyde. cis-3-Chloro-2-propene-1-ol + NAD+ <=> cis-3-Chloroallyl aldehyde + NADH + H+ (R05234, EC 1.1.1.1). Catalysed by alcohol dehydrogenase, propanol-preferring: ASPU41_01465, ASPU41_07490.
- cis-3-Chloroallyl aldehyde => cis-3-Chloroacrylic acid. cis-3-Chloroallyl aldehyde + H2O <=> cis-3-Chloroacrylic acid + 2 H+ (R05238, EC 1.2.1.3). Catalysed by aldehyde dehydrogenase (NAD+): ASPU41_06410, ASPU41_17545.
